glycine betaine degradation I in an organism or community that the file does not name
Subsystem of output (mishakula-group/BioEMMA_article), a genome-scale metabolic model of an organism or community that the file does not name. It holds 6 reactions and 5 genes.

- H2O + O2 + Sarcosine → H2O2 + Glycine + Formaldehyde in the cytosol. Sarcosine:oxygen oxidoreductase (demethylating) (EC 1.5.3.1), encoded by GJPNBCKF_01336.
- H2O + Glycine + 5-10-Methylenetetrahydrofolate ⇌ L-Serine + Tetrahydrofolate in the cytosol. 5,10-Methylenetetrahydrofolate:glycine hydroxymethyltransferase (EC 2.1.2.1), encoded by GJPNBCKF_01270.
- L-Serine → Pyruvate + NH3 in the cytosol. L-serine ammonia-lyase (EC 4.3.1.19, 4.2.1.16), encoded by GJPNBCKF_01922 or GJPNBCKF_01927 or GJPNBCKF_03053.
- L-Serine ⇌ H2O + Dehydroalanine in the cytosol. L-Serine hydro-lyase (deaminating) (EC 4.3.1.17, 4.2.1.13), encoded by GJPNBCKF_01922 or GJPNBCKF_01927.
- H2O + Dehydroalanine → Pyruvate + NH3 in the cytosol. 2-Aminoacrylate aminohydrolase (EC 4.3.1.17, 4.2.1.13), encoded by GJPNBCKF_01922 or GJPNBCKF_01927.
- L-Serine + H4MPT → H2O + Glycine + 5,10-Methylenetetrahydromethanopterin in the cytosol. 5,10-methylenetetrahydromethanopterin:glycine hydroxymethyltransferase (EC 2.1.2.1), encoded by GJPNBCKF_01270. Closed in the default model.

Genes: GJPNBCKF_01922, GJPNBCKF_01927, GJPNBCKF_03053, GJPNBCKF_01336, GJPNBCKF_01270